Tryptophan metabolism in Escherichia coli O157:H7 str. EDL933
Subsystem of Path2Models BMID000000141006, a genome-scale metabolic model of Escherichia coli O157:H7 str. EDL933. It holds 6 reactions and 8 genes.
The model assigns no subsystems; reactions are grouped by the KEGG pathway of their KEGG reaction, so a group may be only a fragment of its pathway. Arrows are two-way because the pipeline did not curate directions.

reaction | equation | compartment | EC | gene rule | PMID
MNXR1863_i: (S)-3-Hydroxybutanoyl-CoA hydro-lyase | H2O + crotonoyl-CoA(4-) <=> (S)-3-hydroxybutanoyl-CoA(4-) | intracellular | 4.2.1.-, 4.2.1.116, 4.2.1.17, 4.2.1.55 | Z3604 or Z5367 | -
MNXR2899_i: (S)-3-Hydroxybutanoyl-CoA:NAD+ oxidoreductase | H(+) + NADH(2-) + acetoacetyl-CoA(4-) <=> (S)-3-hydroxybutanoyl-CoA(4-) + NAD(+) | intracellular | 1.1.1.157, 1.1.1.211, 1.1.1.35 | Z3604 or Z5367 | -
MNXR103_i: 2-oxoadipate dehydrogenase complex | CoA + 2-oxoadipate(2-) + NAD(+) <=> NADH(2-) + CO(2) + glutaryl-CoA(5-) | intracellular | 1.2.1.52, 1.2.4.2, 1.8.1.4, 2.3.1.61 | Z0880 | -
MNXR341_i: Acetyl-CoA:acetyl-CoA C-acetyltransferase | CoA + acetoacetyl-CoA(4-) <=> 2 acetyl-CoA(4-) | intracellular | 2.3.1.16, 2.3.1.9 | Z4164 | -
MNXR46091_i: R02670 | 2 H(+) + 2 hydrogen peroxide + 2 superoxide + Cinnavalininate <=> 2 3-hydroxyanthranilate + 4 dioxygen | intracellular | 1.11.1.21, 1.11.1.6 | Z2761 or L7017 or Z5497 | -
MNXR5136_i: L-tryptophan indole-lyase (deaminating; pyruvate-forming) | H2O + L-tryptophan zwitterion <=> NH4(+) + pyruvate + indole | intracellular | 4.1.99.1 | Z5203 | -

Genes: Z3604, Z5367, Z4164, Z2761, L7017, Z5497, Z0880, Z5203